One subsystem of KBase model GCF_001432245.1, a genome-scale metabolic model of Staphylococcus equorum: 4 reactions and 4 genes.
The model file names no subsystems; reactions are grouped by the subsystem or pathway that their identifiers have in BiGG, VMH, KEGG or MetaCyc, so a group may be only a fragment of its pathway.

reaction | equation | compartment | EC | gene rule | PMID
maltose glucohydrolase | H2O + Maltose -> 2 D-Glucose | cytosol | 3.2.1.20 | SE1039_RS06675 | -
alpha,alpha-Trehalose-6-phosphate phosphoglucohydrolase | H2O + Trehalose 6-phosphate <-> D-Glucose + D-glucose-6-phosphate | cytosol | 3.2.1.122, 3.2.1.93 | SE1039_RS01115 | -
cellobiose glucohydrolase | H2O + CELB -> 2 beta-D-Glucose | cytosol | 3.2.1.21 | SE1039_RS05575 and SE1039_RS00735 | -
cellobiose glucohydrolase | H2O + CELB -> 2 D-Glucose | cytosol | 3.2.1.21, 3.2.1.74 | SE1039_RS05575 and SE1039_RS00735 | -

Genes: SE1039_RS06675, SE1039_RS05575, SE1039_RS00735, SE1039_RS01115

Subsystem: Starch and sucrose metabolism